EMBL GEMs Staphylococcus hominis subsp hominis C80: Putative Transporters
Organism: Staphylococcus hominis subsp hominis C80
3 reactions and 1 gene.
The model file names no subsystems; reactions are grouped by the subsystem or pathway that their identifiers have in BiGG, VMH, KEGG or MetaCyc, so a group may be only a fragment of its pathway.

1. D-galactarte transport via proton symport, reversible (GALCTt2r)
   D-Galactarate [extracellular space] + H+ [extracellular space] ⇌ D-Galactarate [cytosol] + H+ [cytosol]
   Genes: WP_037554306.1

2. D-glucarate transport via proton symport, reversible (GLCRt2r)
   D-Glucarate [extracellular space] + H+ [extracellular space] ⇌ D-Glucarate [cytosol] + H+ [cytosol]
   Genes: WP_037554306.1

3. 4-aminobutyrate/glutamate antiport (GLUABUTt7)
   4-Aminobutanoate [cytosol] + L-Glutamate [extracellular space] ⇌ L-Glutamate [cytosol] + 4-Aminobutanoate [extracellular space]